stearate biosynthesis III (fungi) in an organism or community that the file does not name
Subsystem of Clostridium_sp_M62 (aitorres2/Analysis-of-Metabolic-Interactions-in-a-Synthetic-Consortium-Including-Butyrogenic-Gut-Microbes), a genome-scale metabolic model of an organism or community that the file does not name. It holds 28 reactions and 7 genes.

- H+ + NADH + But-2-enoyl-[acyl-carrier protein] => NAD + Butyryl-ACP in the cytosol. Butyryl-[acyl-carrier protein]:malonyl-CoA C-acyltransferase(decarboxylating, oxoacyl- and enoyl-reducing) (EC 1.3.1.9), encoded by contig_4_61564_60812 or contig_26_36746_35838.
- H+ + Butyryl-ACP + Malonyl-acyl-carrierprotein- => CO2 + 3-Oxohexanoyl-[acp] + ACP in the cytosol. butyryl-[acyl-carrier protein]:malonyl-[acyl-carrier-protein] C-acyltransferase (decarboxylating) (EC 2.3.1.179, 2.3.1.41), encoded by contig_4_61564_60812 or contig_26_33839_32622 or contig_26_38106_37153.
- NADP + D-3-Hydroxyhexanoyl-[acp] <=> H+ + NADPH + 3-Oxohexanoyl-[acp] in the cytosol. (3R)-3-Hydroxyhexanoyl-[acyl-carrier-protein]:NADP+ oxidoreductase (EC 2.3.1.85, 2.3.1.86), encoded by contig_4_61564_60812.
- Acetyl-CoA + ACP <=> CoA + Acetyl-ACP in the cytosol. acetyl-CoA:[acyl-carrier-protein] S-acetyltransferase (EC 2.3.1.180), encoded by contig_26_38115_37153 or contig_4_61564_60812.
- H+ + Malonyl-acyl-carrierprotein- + Acetyl-ACP => CO2 + Acetoacetyl-ACP + ACP in the cytosol. Acyl-[acyl-carrier-protein]:malonyl-[acyl-carrier-protein] C-acyltransferase (decarboxylating) (EC 2.3.1.179, 2.3.1.41), encoded by contig_4_61564_60812 or contig_26_33839_32622 or contig_26_38106_37153.
- NADP + (R)-3-Hydroxybutanoyl-[acyl-carrier protein] <=> H+ + NADPH + Acetoacetyl-ACP in the cytosol. (3R)-3-Hydroxybutanoyl-[acyl-carrier protein]:NADP+ oxidoreductase (EC 2.3.1.85, 2.3.1.86), encoded by contig_4_61564_60812.
- Malonyl-CoA + ACP => CoA + Malonyl-acyl-carrierprotein- in the cytosol. Malonyl-CoA:[acyl-carrier-protein] S-malonyltransferase (EC 2.3.1.39), encoded by contig_4_61564_60812 or contig_26_35656_34757.
- H+ + Octanoyl-ACP + Malonyl-acyl-carrierprotein- => CO2 + 3-oxodecanoyl-acp + ACP in the cytosol. Octanoyl-[acyl-carrier protein]:malonyl-[acyl-carrier-protein] C-acyltransferase (decarboxylating) (EC 2.3.1.179, 2.3.1.41), encoded by contig_4_61564_60812 or contig_26_33839_32622 or contig_26_38106_37153.
- H+ + NADPH + 3-oxodecanoyl-acp => NADP + (R)-3-Hydroxydecanoyl-[acyl-carrier protein] in the cytosol. (3R)-3-Hydroxydecanoyl-[acyl-carrier-protein]:NADP+ oxidoreductase (EC 2.3.1.85, 2.3.1.86), encoded by contig_4_61564_60812.
- (R)-3-Hydroxydecanoyl-[acyl-carrier protein] <=> H2O + (2E)-Decenoyl-[acp] in the cytosol. (3R)-3-Hydroxybutanoyl-[acyl-carrier-protein] hydro-lyase (EC 2.3.1.85, 2.3.1.86), encoded by contig_4_61564_60812 or contig_26_32013_31597.
- H+ + NADH + (2E)-Decenoyl-[acp] => NAD + Decanoyl-ACP in the cytosol. Decanoyl-[acyl-carrier protein]:malonyl-CoA C-acyltransferase(decarboxylating, oxoacyl- and enoyl-reducing) (EC 1.3.1.9), encoded by contig_4_61564_60812 or contig_26_36746_35838.
- H+ + Decanoyl-ACP + Malonyl-acyl-carrierprotein- => CO2 + 3-oxododecanoyl-acp + ACP in the cytosol. Decanoyl-[acyl-carrier protein]:malonyl-[acyl-carrier-protein] C-acyltransferase (decarboxylating) (EC 2.3.1.179, 2.3.1.41), encoded by contig_4_61564_60812 or contig_26_33839_32622 or contig_26_38106_37153.
- NADP + D-3-Hydroxydodecanoyl-[acp] <=> H+ + NADPH + 3-oxododecanoyl-acp in the cytosol. (3R)-3-Hydroxydodecanoyl-[acyl-carrier-protein]:NADP+ oxidoreductase (EC 2.3.1.85, 2.3.1.86), encoded by contig_4_61564_60812.
- H+ + Myristoyl-ACP + Malonyl-acyl-carrierprotein- => CO2 + 3-oxohexadecanoyl-acp + ACP in the cytosol. Tetradecanoyl-[acyl-carrier protein]:malonyl-[acyl-carrier-protein] C-acyltransferase (decarboxylating) (EC 2.3.1.179, 2.3.1.41), encoded by contig_4_61564_60812 or contig_26_33839_32622 or contig_26_38106_37153.
- NADP + R-3-hydroxypalmitoyl-acyl-carrierprotein- <=> H+ + NADPH + 3-oxohexadecanoyl-acp in the cytosol. (3R)-3-Hydroxypalmitoyl-[acyl-carrier-protein]:NADP+ oxidoreductase (EC 2.3.1.85, 2.3.1.86), encoded by contig_4_61564_60812.
- H+ + Dodecanoyl-ACP + Malonyl-acyl-carrierprotein- => CO2 + 3-oxotetradecanoyl-acp + ACP in the cytosol. dodecanoyl-[acyl-carrier-protein]:malonyl-[acyl-carrier-protein] C-acyltransferase (decarboxylating) (EC 2.3.1.179, 2.3.1.41), encoded by contig_4_61564_60812 or contig_26_33839_32622 or contig_26_38106_37153.
- NADP + HMA <=> H+ + NADPH + 3-oxotetradecanoyl-acp in the cytosol. (3R)-3-Hydroxytetradecanoyl-[acyl-carrier-protein]:NADP+ oxidoreductase (EC 2.3.1.85, 2.3.1.86), encoded by contig_4_61564_60812.
- H+ + Hexanoyl-ACP + Malonyl-acyl-carrierprotein- => CO2 + 3-oxooctanoyl-acp + ACP in the cytosol. hexanoyl-[acyl-carrier protein]:malonyl-[acyl-carrier-protein] C-acyltransferase (decarboxylating) (EC 2.3.1.179, 2.3.1.41), encoded by contig_4_61564_60812 or contig_26_33839_32622 or contig_26_38106_37153.
- NADP + (R)-3-Hydroxyoctanoyl-[acyl-carrier protein] <=> H+ + NADPH + 3-oxooctanoyl-acp in the cytosol. (3R)-3-Hydroxyoctanoyl-[acyl-carrier-protein]:NADP+ oxidoreductase (EC 2.3.1.85, 2.3.1.86), encoded by contig_4_61564_60812.
- H+ + NADH + (2E)-Dodecenoyl-[acp] => NAD + Dodecanoyl-ACP in the cytosol. Dodecanoyl-[acyl-carrier protein]:malonyl-CoA C-acyltransferase(decarboxylating, oxoacyl- and enoyl-reducing) (EC 1.3.1.9), encoded by contig_4_61564_60812 or contig_26_36746_35838.
- D-3-Hydroxyhexanoyl-[acp] <=> H2O + (2E)-Hexenoyl-[acp] in the cytosol. (3R)-3-Hydroxybutanoyl-[acyl-carrier-protein] hydro-lyase (EC 2.3.1.85, 2.3.1.86), encoded by contig_4_61564_60812 or contig_26_32013_31597.
- H+ + NADH + (2E)-Hexenoyl-[acp] => NAD + Hexanoyl-ACP in the cytosol. Hexanoyl-[acyl-carrier protein]:malonyl-CoA C-acyltransferase(decarboxylating, oxoacyl- and enoyl-reducing) (EC 1.3.1.9), encoded by contig_4_61564_60812 or contig_26_36746_35838.
- R-3-hydroxypalmitoyl-acyl-carrierprotein- <=> H2O + (2E)-Hexadecenoyl-[acp] in the cytosol. (3R)-3-Hydroxypalmitoyl-[acyl-carrier-protein] hydro-lyase (EC 2.3.1.85, 2.3.1.86), encoded by contig_4_61564_60812 or contig_26_32013_31597.
- H+ + NADH + (2E)-Hexadecenoyl-[acp] => NAD + hexadecanoyl-acp in the cytosol. Hexadecanoyl-[acyl-carrier protein]:malonyl-CoA C-acyltransferase(decarboxylating, oxoacyl- and enoyl-reducing) (EC 1.3.1.9), encoded by contig_4_61564_60812 or contig_26_36746_35838.
- (R)-3-Hydroxyoctanoyl-[acyl-carrier protein] => H2O + (2E)-Octenoyl-[acp] in the cytosol. (3R)-3-Hydroxybutanoyl-[acyl-carrier-protein] hydro-lyase (EC 2.3.1.85, 2.3.1.86), encoded by contig_4_61564_60812 or contig_26_32013_31597.
- H+ + NADH + (2E)-Octenoyl-[acp] => NAD + Octanoyl-ACP in the cytosol. Octanoyl-[acyl-carrier protein]:malonyl-CoA C-acyltransferase(decarboxylating, oxoacyl- and enoyl-reducing) (EC 1.3.1.9), encoded by contig_4_61564_60812 or contig_26_36746_35838.
- HMA <=> H2O + (2E)-Tetradecenoyl-[acp] in the cytosol. (3R)-3-Hydroxypalmitoyl-[acyl-carrier-protein] hydro-lyase (EC 2.3.1.85, 2.3.1.86), encoded by contig_4_61564_60812 or contig_26_32013_31597.
- H+ + NADH + (2E)-Tetradecenoyl-[acp] => NAD + Myristoyl-ACP in the cytosol. Tetradecanoyl-[acyl-carrier protein]:malonyl-CoA C-acyltransferase(decarboxylating, oxoacyl- and enoyl-reducing) (EC 1.3.1.9), encoded by contig_4_61564_60812 or contig_26_36746_35838.

Genes: contig_4_61564_60812, contig_26_36746_35838, contig_26_32013_31597, contig_26_33839_32622, contig_26_38106_37153, contig_26_38115_37153, contig_26_35656_34757